# Biosynthesis of nucleotide sugars - Sardina pilchardus (sardine)
KEGG pathway spil01250
Organism: Sardina pilchardus (sardine) (Eukaryotes > Animals > Fishes > other Teleostei)
The steps and any description are KEGG's general ones. This genome's genes are matched to them by orthology.
Class: Pathway map

CMP-Neu5Ac/Neu5Gc biosynthesis, animals, UDP-GlcNAc => CMP-Neu5Ac => CMP-Neu5Gc (module M00955, complete in this genome)
1) UDP-N-acetyl-alpha-D-glucosamine => N-Acetyl-D-mannosamine. UDP-N-acetyl-alpha-D-glucosamine + H2O <=> N-Acetyl-D-mannosamine + UDP (R00414, EC 3.2.1.183). Catalysed by bifunctional UDP-N-acetylglucosamine 2-epimerase / N-acetylmannosamine kinase: gne (134060064).
2) N-Acetyl-D-mannosamine => N-Acetyl-D-mannosamine 6-phosphate. ATP + N-Acetyl-D-mannosamine <=> ADP + N-Acetyl-D-mannosamine 6-phosphate (R02705, EC 2.7.1.60). Catalysed by bifunctional UDP-N-acetylglucosamine 2-epimerase / N-acetylmannosamine kinase: gne.
3) N-Acetyl-D-mannosamine 6-phosphate => N-Acetylneuraminate 9-phosphate. N-Acetylneuraminate 9-phosphate + Orthophosphate <=> N-Acetyl-D-mannosamine 6-phosphate + Phosphoenolpyruvate + H2O (R04435, EC 2.5.1.56, 2.5.1.57). Catalysed by sialic acid synthase: nansa (134060036), 134094212.
4) N-Acetylneuraminate 9-phosphate => N-Acetylneuraminate. N-Acetylneuraminate 9-phosphate + H2O <=> N-Acetylneuraminate + Orthophosphate (R01805, EC 3.1.3.29). Catalysed by N-acylneuraminate-9-phosphatase: nanp (134063862).
5) N-Acetylneuraminate <=> CMP-N-acetylneuraminate. CTP + N-Acetylneuraminate <=> Diphosphate + CMP-N-acetylneuraminate (R01117, EC 2.7.7.43). Catalysed by N-acylneuraminate/3-deoxy-D-glycero-D-galacto-nononate cytidylyltransferase: 134062239, cmasa (134062611).
6) CMP-N-acetylneuraminate <=> CMP-N-glycoloylneuraminate. Reaction R01115. No gene is listed for this step.

UDP-Glc biosynthesis, Glc => UDP-Glc (module M00549, complete in this genome)
1) alpha-D-Glucose => alpha-D-Glucose 6-phosphate. ATP + alpha-D-Glucose <=> ADP + alpha-D-Glucose 6-phosphate (R01786, EC 2.7.1.1, 2.7.1.2). Catalysed by hexokinase: hk2 (134088912), 134094057; glucokinase: 134088530.
2) alpha-D-Glucose 6-phosphate => D-Glucose 1-phosphate. D-Glucose 1-phosphate <=> alpha-D-Glucose 6-phosphate (R00959, EC 5.4.2.2). Catalysed by phosphoglucomutase: pgm1 (134101806), 134102069; phosphoglucomutase / phosphopentomutase: pgm2 (134059685).
3) D-Glucose 1-phosphate => UDP-glucose. UTP + D-Glucose 1-phosphate <=> Diphosphate + UDP-glucose (R00289, EC 2.7.7.9). Catalysed by UTP--glucose-1-phosphate uridylyltransferase: ugp2b (134064330), ugp2a (134088259).

UDP-GlcNAc biosynthesis, eukaryotes, Fru-6P => UDP-GlcNAc (module M00892, complete in this genome)
1) D-Fructose 6-phosphate => D-Glucosamine 6-phosphate. Reaction R00768. No gene is listed for this step.
2) D-Glucosamine 6-phosphate => N-Acetyl-D-glucosamine 6-phosphate. Acetyl-CoA + D-Glucosamine 6-phosphate <=> CoA + N-Acetyl-D-glucosamine 6-phosphate (R02058, EC 2.3.1.4). Catalysed by glucosamine-phosphate N-acetyltransferase: gnpnat1 (134067418).
3) N-Acetyl-D-glucosamine 6-phosphate <=> N-Acetyl-alpha-D-glucosamine 1-phosphate (R08193, EC 5.4.2.3). Catalysed by phosphoacetylglucosamine mutase: pgm3 (134098036).
4) N-Acetyl-alpha-D-glucosamine 1-phosphate => UDP-N-acetyl-alpha-D-glucosamine. UTP + N-Acetyl-alpha-D-glucosamine 1-phosphate <=> Diphosphate + UDP-N-acetyl-alpha-D-glucosamine (R00416, EC 2.7.7.23). Catalysed by UDP-N-acetylglucosamine/UDP-N-acetylgalactosamine diphosphorylase: uap1l1 (134101476), uap1 (134102205).

GDP-Man biosynthesis, Man => GDP-Man (module M01015, complete in this genome)
1) D-Mannose => D-Mannose 6-phosphate. ATP + D-Mannose <=> ADP + D-Mannose 6-phosphate (R01326, EC 2.7.1.1). Catalysed by hexokinase: hk2, 134094057.
2) D-Mannose 6-phosphate <=> D-Mannose 1-phosphate (R01818, EC 5.4.2.8). Catalysed by phosphomannomutase: 134070436, 134076645, pmm2 (134080925).
3) D-Mannose 1-phosphate => GDP-mannose. GTP + D-Mannose 1-phosphate <=> Diphosphate + GDP-mannose (R00885, EC 2.7.7.13). Catalysed by mannose-1-phosphate guanylyltransferase: gmppab (134071338), gmppaa (134078266), gmppb (134092027).

UDP-Gal biosynthesis, Gal => UDP-Gal (module M00554, complete in this genome)
1) alpha-D-Galactose => alpha-D-Galactose 1-phosphate. ATP + alpha-D-Galactose <=> ADP + alpha-D-Galactose 1-phosphate (R01092, EC 2.7.1.6). Catalysed by galactokinase: galk1 (134070030).
2) alpha-D-Galactose 1-phosphate => UDP-alpha-D-galactose. UDP-glucose + alpha-D-Galactose 1-phosphate <=> D-Glucose 1-phosphate + UDP-alpha-D-galactose (R00955, EC 2.7.7.12). Catalysed by UDPglucose--hexose-1-phosphate uridylyltransferase: galt (134100881).

GDP-L-Fuc biosynthesis, GDP-Man => GDP-L-Fuc (module M01016, complete in this genome)
1) GDP-mannose => GDP-4-dehydro-6-deoxy-D-mannose. GDP-mannose <=> GDP-4-dehydro-6-deoxy-D-mannose + H2O (R00888, EC 4.2.1.47). Catalysed by GDPmannose 4,6-dehydratase: gmds (134102588).
2) GDP-4-dehydro-6-deoxy-D-mannose => GDP-L-fucose. GDP-L-fucose + NADP+ <=> GDP-4-dehydro-6-deoxy-D-mannose + NADPH + H+ (R05692, EC 1.1.1.271). Catalysed by GDP-L-fucose synthase: 134085126.

UDP-Xyl/L-Ara biosynthesis, UDP-Glc => UDP-Xyl => UDP-L-Ala (module M00997, partly present)
1) UDP-glucose => UDP-glucuronate. UDP-glucose + H2O + 2 NAD+ <=> UDP-glucuronate + 2 NADH + 2 H+ (R00286, EC 1.1.1.22). Catalysed by UDPglucose 6-dehydrogenase: ugdh (134075132), 134094025.
2) UDP-glucuronate => UDP-D-xylose. UDP-glucuronate <=> UDP-D-xylose + CO2 (R01384, EC 4.1.1.35). Catalysed by UDP-glucuronate decarboxylase: uxs1 (134078450).
3) UDP-D-xylose <=> UDP-L-arabinose. Reaction R01473. No gene is listed for this step.

UDP-GlcA biosynthesis, myo-inositol => GlcA => UDP-GlcA (module M00994, partly present)
1) myo-Inositol => D-Glucuronate. myo-Inositol + Oxygen <=> D-Glucuronate + H2O (R01184, EC 1.13.99.1). Catalysed by inositol oxygenase: miox (134093898).
2) D-Glucuronate => D-Glucuronate 1-phosphate. ATP + D-Glucuronate <=> ADP + D-Glucuronate 1-phosphate (R01476, EC 2.7.1.43). Catalysed by glucuronokinase: gkup (134066083).
3) D-Glucuronate 1-phosphate => UDP-glucuronate. Reaction R01381. No gene is listed for this step.

Further reactions
- dTDP-glucose => dTDP-4-oxo-6-deoxy-D-glucose. dTDP-glucose <=> dTDP-4-oxo-6-deoxy-D-glucose + H2O (R06513, EC 4.2.1.46). Catalysed by dTDP-glucose 4,6-dehydratase: 134071039.
- D-Fructose 6-phosphate <=> D-Mannose 6-phosphate. D-Mannose 6-phosphate <=> D-Fructose 6-phosphate (R00772, EC 5.3.1.8). Catalysed by mannose-6-phosphate isomerase: mpi (134093579).
- N-Acetyl-alpha-D-galactosamine 1-phosphate => UDP-N-acetyl-D-galactosamine. UTP + N-Acetyl-alpha-D-galactosamine 1-phosphate <=> Diphosphate + UDP-N-acetyl-D-galactosamine (R10183, EC 2.7.7.83). Catalysed by UDP-N-acetylglucosamine/UDP-N-acetylgalactosamine diphosphorylase: uap1l1, uap1.
- D-Mannose 6-phosphate => 3-Deoxy-D-glycero-D-galacto-non-2-ulopyranosonate 9-phosphate. Phosphoenolpyruvate + D-Mannose 6-phosphate + H2O <=> 3-Deoxy-D-glycero-D-galacto-non-2-ulopyranosonate 9-phosphate + Orthophosphate (R11439, EC 2.5.1.132). Catalysed by sialic acid synthase: nansa, 134094212.
- 3-Deoxy-D-glycero-D-galacto-non-2-ulopyranosonate => CMP-3-deoxy-D-glycero-D-galacto-non-2-ulopyranosonate. CTP + 3-Deoxy-D-glycero-D-galacto-non-2-ulopyranosonate <=> Diphosphate + CMP-3-deoxy-D-glycero-D-galacto-non-2-ulopyranosonate (R11441, EC 2.7.7.92). Catalysed by N-acylneuraminate/3-deoxy-D-glycero-D-galacto-nononate cytidylyltransferase: 134062239, cmasa.
- N-Acetyl-D-glucosamine => N-Acetyl-D-glucosamine 6-phosphate. ATP + N-Acetyl-D-glucosamine <=> ADP + N-Acetyl-D-glucosamine 6-phosphate (R01201, EC 2.7.1.59). Catalysed by N-acetylglucosamine kinase: nagk (134060236).
- UDP-glucose <=> UDP-alpha-D-galactose (R00291, EC 5.1.3.2). Catalysed by UDP-glucose 4-epimerase: gale (134068148).
- alpha-D-Glucose 6-phosphate <=> D-Fructose 6-phosphate (R13199, EC 5.3.1.9). Catalysed by glucose-6-phosphate isomerase: gpib (134095439).
- D-Fructose => D-Fructose 6-phosphate. ATP + D-Fructose <=> ADP + D-Fructose 6-phosphate (R00760, EC 2.7.1.1). Catalysed by hexokinase: hk2, 134094057.
- D-Glucosamine => D-Glucosamine 6-phosphate. ATP + D-Glucosamine <=> ADP + D-Glucosamine 6-phosphate (R01961, EC 2.7.1.1). Catalysed by hexokinase: hk2, 134094057.
- N-Acetyl-D-galactosamine => N-Acetyl-alpha-D-galactosamine 1-phosphate. N-Acetyl-D-galactosamine + ATP <=> N-Acetyl-alpha-D-galactosamine 1-phosphate + ADP (R08967, EC 2.7.1.157). Catalysed by N-acetylgalactosamine kinase: galk2 (134094470).

Modules complete in this genome
- UDP-Glc biosynthesis, Glc => UDP-Glc (M00549)
- UDP-Gal biosynthesis, Gal => UDP-Gal (M00554)
- UDP-GlcNAc biosynthesis, eukaryotes, Fru-6P => UDP-GlcNAc (M00892)
- CMP-Neu5Ac/Neu5Gc biosynthesis, animals, UDP-GlcNAc => CMP-Neu5Ac => CMP-Neu5Gc (M00955)
- GDP-L-Fuc biosynthesis, GDP-Man => GDP-L-Fuc (M01016)
- UDP-GlcNAc biosynthesis, GlcNAc => UDP-GlcNAc (M01003)
- GDP-Man biosynthesis, Man => GDP-Man (M01015)
- GDP-Man biosynthesis, Fru-6P => GDP-Man (M01000)
